Citrate cycle (TCA cycle) in Yarrowia lipolytica
Subsystem of v4.1.2 (JBiaggi/GECKO), a genome-scale metabolic model of Yarrowia lipolytica. It holds 62 reactions and 31 genes.

1. glycine cleavage system (y000501), EC 1.4.4.2, 1.8.1.4, 2.1.2.10
   0.0135923 prot_Q6C340 [cytoplasm] + 0.00588184 prot_Q6C7J7 [cytoplasm] + 0.0164022 prot_Q6C8C6 [cytoplasm] + 0.0335583 prot_Q6CHE0 [cytoplasm] + L-glycine [mitochondrion] + NAD [mitochondrion] + THF [mitochondrion] => 5,10-methylenetetrahydrofolate [mitochondrion] + ammonium [mitochondrion] + carbon dioxide [mitochondrion] + NADH [mitochondrion]
   Genes: YALI0E00242g and YALI0F02849g and YALI0D20768g and YALI0A09856g
   Note: Reaction included due to orthology and bidirectional BLAST with S. cerevisiae gene, added by getModelFromHomology, manual curated grRules

2. isocitrate dehydrogenase (NADP+), peroxisomal (y000661), EC 1.1.1.42
   0.0505065 prot_Q6C2Y4 [cytoplasm] + isocitrate [peroxisome] + NADP(+) [peroxisome] => 2-oxoglutarate [peroxisome] + carbon dioxide [peroxisome] + NADPH [peroxisome]
   Genes: YALI0F04095g
   Evidence: PMID 9175438
   KEGG R00267
   Note: Reaction included due to orthology and bidirectional BLAST with S. cerevisiae gene, added by getModelFromHomology

3. pyruvate carboxylase (y000958_EXP_1), EC 6.4.1.1
   0.60369 prot_Q6CAV2 + ATP + bicarbonate + pyruvate => ADP + H+ + oxaloacetate + phosphate  (cytoplasm)
   Genes: YALI0C24101g
   KEGG R00344
   Note: Reaction included due to bidirectional BLAST with S. cerevisiae gene, added by getModelFromHomology

4. malate dehydrogenase, cytoplasmic (reversible) (y000714_REV), EC 1.1.1.37
   7.91575e-05 prot_Q6C5X9 + H+ + NADH + oxaloacetate => (S)-malate + NAD  (cytoplasm)
   Genes: YALI0E14190g
   Evidence: PMID 11914276
   KEGG R00342
   Note: Reaction included due to bidirectional BLAST with S. cerevisiae gene, added by getModelFromHomology

5. fumarase, cytoplasmic (reversible) (y000452_REV), EC 4.2.1.2
   0.0319595 prot_Q6CCT2 + (S)-malate => fumarate + H2O  (cytoplasm)
   Genes: YALI0C06776g
   Evidence: PMID 11585823, 20231875
   KEGG R01082
   Note: Reaction included due to orthology and bidirectional BLAST with S. cerevisiae gene, added by getModelFromHomology

6. fumarase, cytoplasmic (y000452), EC 4.2.1.2
   0.0127838 prot_Q6CCT2 + fumarate + H2O => (S)-malate  (cytoplasm)
   Genes: YALI0C06776g
   Evidence: PMID 11585823, 20231875
   KEGG R01082
   Note: Reaction included due to orthology and bidirectional BLAST with S. cerevisiae gene, added by getModelFromHomology

7. malate dehydrogenase, cytoplasmic (y000714), EC 1.1.1.37
   0.00843607 prot_Q6C5X9 + (S)-malate + NAD => H+ + NADH + oxaloacetate  (cytoplasm)
   Genes: YALI0E14190g
   Evidence: PMID 11914276
   KEGG R00342
   Note: Reaction included due to bidirectional BLAST with S. cerevisiae gene, added by getModelFromHomology

8. phosphoenolpyruvate carboxykinase (y000884), EC 4.1.1.49
   0.453501 prot_Q6CBN4 + ATP + oxaloacetate => ADP + carbon dioxide + phosphoenolpyruvate  (cytoplasm)
   Genes: YALI0C16995g
   KEGG R00341
   Note: Reaction included due to orthology and bidirectional BLAST with S. cerevisiae gene, added by getModelFromHomology

9. pyruvate carboxylase (y000958_EXP_2), EC 6.4.1.1
   0.0263226 prot_Q6C6Q4 + ATP + bicarbonate + pyruvate => ADP + H+ + oxaloacetate + phosphate  (cytoplasm)
   Genes: YALI0E07271g
   KEGG R00344
   Note: Reaction included due to bidirectional BLAST with S. cerevisiae gene, added by getModelFromHomology

10. pyruvate dehydrogenase (y000961), EC 1.2.4.1, 1.8.1.4, 2.3.1.12
   0.0248965 prot_Q6C0Y7 [cytoplasm] + 0.0205721 prot_Q6C4G4 [cytoplasm] + 0.0261443 prot_Q6C812 [cytoplasm] + 0.0303406 prot_Q6C8C6 [cytoplasm] + 0.0250149 prot_Q6CF67 [cytoplasm] + coenzyme A [mitochondrion] + NAD [mitochondrion] + pyruvate [mitochondrion] => acetyl-CoA [mitochondrion] + carbon dioxide [mitochondrion] + NADH [mitochondrion]
   Genes: YALI0E27005g and YALI0F20702g and YALI0D20768g and YALI0B09845g and YALI0D23683g
   Evidence: PMID 8433986
   KEGG R00209
   Note: Reaction included due to orthology and bidirectional BLAST with S. cerevisiae gene, added by getModelFromHomology, manual curated grRules

11. citrate synthase (y000300_EXP_1), EC 2.3.3.1
   0.0847937 prot_Q6C7I2 [cytoplasm] + acetyl-CoA [mitochondrion] + H2O [mitochondrion] + oxaloacetate [mitochondrion] => citrate [mitochondrion] + coenzyme A [mitochondrion] + H+ [mitochondrion]
   Genes: YALI0E00638g
   Evidence: PMID 9140965
   Note: Reaction included due to orthology and bidirectional BLAST with S. cerevisiae gene, added by getModelFromHomology

12. citrate to cis-aconitate(3-) (y000302_EXP_1), EC 4.2.1.3
   4.44775 prot_Q6C9P6 [cytoplasm] + citrate [mitochondrion] => cis-aconitate [mitochondrion] + H2O [mitochondrion]
   Genes: YALI0D09361g
   Evidence: PMID 21623372
   KEGG R01325

13. cis-aconitate(3-) to isocitrate (y000280_EXP_1), EC 4.2.1.3
   4.53328 prot_Q6C9P6 [cytoplasm] + cis-aconitate [mitochondrion] + H2O [mitochondrion] => isocitrate [mitochondrion]
   Genes: YALI0D09361g
   Evidence: PMID 21623372
   KEGG R01900

14. cis-aconitate(3-) to isocitrate (reversible) (y000280_REV_EXP_1), EC 4.2.1.3
   21.4301 prot_Q6C9P6 [cytoplasm] + isocitrate [mitochondrion] => cis-aconitate [mitochondrion] + H2O [mitochondrion]
   Genes: YALI0D09361g
   Evidence: PMID 21623372
   KEGG R01900

15. cis-aconitate(3-) to isocitrate (y000280_EXP_2), EC 4.2.1.3
   0.0488509 prot_Q6C5V2 [cytoplasm] + cis-aconitate [mitochondrion] + H2O [mitochondrion] => isocitrate [mitochondrion]
   Genes: YALI0E14949g
   Evidence: PMID 21623372
   KEGG R01900

16. cis-aconitate(3-) to isocitrate (reversible) (y000280_REV_EXP_2), EC 4.2.1.3
   2.05502 prot_Q6C5V2 [cytoplasm] + isocitrate [mitochondrion] => cis-aconitate [mitochondrion] + H2O [mitochondrion]
   Genes: YALI0E14949g
   Evidence: PMID 21623372
   KEGG R01900

17. citrate to cis-aconitate(3-) (reversible) (y000302_REV_EXP_1), EC 4.2.1.3
   4.53328 prot_Q6C9P6 [cytoplasm] + cis-aconitate [mitochondrion] + H2O [mitochondrion] => citrate [mitochondrion]
   Genes: YALI0D09361g
   Evidence: PMID 21623372
   KEGG R01325

18. citrate to cis-aconitate(3-) (y000302_EXP_2), EC 4.2.1.3
   0.0683783 prot_Q6C5V2 [cytoplasm] + citrate [mitochondrion] => cis-aconitate [mitochondrion] + H2O [mitochondrion]
   Genes: YALI0E14949g
   Evidence: PMID 21623372
   KEGG R01325

19. citrate to cis-aconitate(3-) (reversible) (y000302_REV_EXP_2), EC 4.2.1.3
   0.0488509 prot_Q6C5V2 [cytoplasm] + cis-aconitate [mitochondrion] + H2O [mitochondrion] => citrate [mitochondrion]
   Genes: YALI0E14949g
   Evidence: PMID 21623372
   KEGG R01325

20. isocitrate dehydrogenase (NAD+) (y000658_EXP_1), EC 1.1.1.41
   0.370398 prot_Q6CA33 [cytoplasm] + isocitrate [mitochondrion] + NAD [mitochondrion] => 2-oxoglutarate [mitochondrion] + carbon dioxide [mitochondrion] + NADH [mitochondrion]
   Genes: YALI0D06303g
   Evidence: PMID 1644826
   KEGG R00709

21. oxoglutarate dehydrogenase (lipoamide) (y000832), EC 1.2.4.2, 1.8.1.4, 2.3.1.61
   0.0486757 prot_Q6C3M8 [cytoplasm] + 0.0208967 prot_Q6C5L8 [cytoplasm] + 0.0227204 prot_Q6C8C6 [cytoplasm] + 2-oxoglutarate [mitochondrion] + H+ [mitochondrion] + lipoamide [mitochondrion] => carbon dioxide [mitochondrion] + S(8)-succinyldihydrolipoamide [mitochondrion]
   Genes: YALI0E16929g and YALI0D20768g and YALI0E33517g
   Evidence: PMID 10224250
   Note: Reaction included due to bidirectional BLAST with S. cerevisiae gene, added by getModelFromHomology

22. oxoglutarate dehydrogenase (dihydrolipoamide S-succinyltransferase) (y000831), EC 1.2.4.2, 1.8.1.4, 2.3.1.61
   0.0351397 prot_Q6C3M8 [cytoplasm] + 0.0150856 prot_Q6C5L8 [cytoplasm] + 0.0164022 prot_Q6C8C6 [cytoplasm] + coenzyme A [mitochondrion] + S(8)-succinyldihydrolipoamide [mitochondrion] => dihydrolipoamide [mitochondrion] + succinyl-CoA [mitochondrion]
   Genes: YALI0E16929g and YALI0D20768g and YALI0E33517g
   Evidence: PMID 2178788
   Note: Reaction included due to bidirectional BLAST with S. cerevisiae gene, added by getModelFromHomology

23. glycine-cleavage complex (lipoamide) (y000505), EC 1.2.4.2, 1.4.4.2, 1.8.1.4, 2.1.2.10, 2.3.1.61
   0.0135923 prot_Q6C340 [cytoplasm] + 0.00588184 prot_Q6C7J7 [cytoplasm] + 0.0164022 prot_Q6C8C6 [cytoplasm] + 0.0335583 prot_Q6CHE0 [cytoplasm] + dihydrolipoamide [mitochondrion] + NAD [mitochondrion] => H+ [mitochondrion] + lipoamide [mitochondrion] + NADH [mitochondrion]
   Genes: YALI0E00242g and YALI0F02849g and YALI0D20768g and YALI0A09856g
   KEGG R01698
   Note: Reaction included due to orthology and bidirectional BLAST with S. cerevisiae gene, added by getModelFromHomology, manual curated grRules

24. glycine-cleavage complex (lipoamide) (y000504), EC 1.4.4.2, 1.8.1.4, 2.1.2.10
   0.0188281 prot_Q6C340 [cytoplasm] + 0.00814758 prot_Q6C7J7 [cytoplasm] + 0.0227204 prot_Q6C8C6 [cytoplasm] + 0.0464852 prot_Q6CHE0 [cytoplasm] + H+ [mitochondrion] + L-glycine [mitochondrion] + lipoamide [mitochondrion] => carbon dioxide [mitochondrion] + S(8)-aminomethyldihydrolipoamide [mitochondrion]
   Genes: YALI0E00242g and YALI0F02849g and YALI0D20768g and YALI0A09856g
   Note: Reaction included due to orthology and bidirectional BLAST with S. cerevisiae gene, added by getModelFromHomology, manual curated grRules

25. glycine-cleavage system (lipoamide) (y000509), EC 1.4.4.2, 1.8.1.4, 2.1.2.10
   0.0135923 prot_Q6C340 [cytoplasm] + 0.00588184 prot_Q6C7J7 [cytoplasm] + 0.0164022 prot_Q6C8C6 [cytoplasm] + 0.0335583 prot_Q6CHE0 [cytoplasm] + S(8)-aminomethyldihydrolipoamide [mitochondrion] + THF [mitochondrion] => 5,10-methylenetetrahydrofolate [mitochondrion] + ammonium [mitochondrion] + dihydrolipoamide [mitochondrion]
   Genes: YALI0E00242g and YALI0F02849g and YALI0D20768g and YALI0A09856g
   Note: Reaction included due to orthology and bidirectional BLAST with S. cerevisiae gene, added by getModelFromHomology, manual curated grRules

26. succinate-CoA ligase (ADP-forming) (y001022), EC 6.2.1.5
   0.0474848 prot_Q6C4S9 [cytoplasm] + 0.0649876 prot_Q6CA97 [cytoplasm] + ADP [mitochondrion] + phosphate [mitochondrion] + succinyl-CoA [mitochondrion] => ATP [mitochondrion] + coenzyme A [mitochondrion] + succinate [mitochondrion]
   Genes: YALI0D04741g and YALI0E24013g
   Evidence: PMID 9874242
   KEGG R00405
   Note: Reaction included due to orthology and bidirectional BLAST with S. cerevisiae gene, added by getModelFromHomology

27. succinate dehydrogenase (ubiquinone-6) (y001021), EC 1.3.5.1
   0.0198718 prot_Q6C450 [cytoplasm] + 0.0327564 prot_Q6C823 [cytoplasm] + 0.0745075 prot_Q6C9G6 [cytoplasm] + 0.0191207 prot_Q6CGZ0 [cytoplasm] + succinate [mitochondrion] + ubiquinone-6 [mitochondrion] => fumarate [mitochondrion] + ubiquinol-6 [mitochondrion]
   Genes: YALI0A14784g and YALI0D11374g and YALI0E29667g and YALI0D23397g
   Evidence: PMID 9929002
   Note: Reaction included due to orthology and bidirectional BLAST with S. cerevisiae gene, added by getModelFromHomology, manual curated grRules

28. fumarase (y000451), EC 4.2.1.2
   0.0127838 prot_Q6CCT2 [cytoplasm] + fumarate [mitochondrion] + H2O [mitochondrion] => (S)-malate [mitochondrion]
   Genes: YALI0C06776g
   Evidence: PMID 9627400
   KEGG R01082
   Note: Reaction included due to orthology and bidirectional BLAST with S. cerevisiae gene, added by getModelFromHomology

29. fumarase (reversible) (y000451_REV), EC 4.2.1.2
   0.0319595 prot_Q6CCT2 [cytoplasm] + (S)-malate [mitochondrion] => fumarate [mitochondrion] + H2O [mitochondrion]
   Genes: YALI0C06776g
   Evidence: PMID 9627400
   KEGG R01082
   Note: Reaction included due to orthology and bidirectional BLAST with S. cerevisiae gene, added by getModelFromHomology

30. succinate dehydrogenase (ubiquinone-6) (reversible) (y001021_REV), EC 1.3.5.1
   0.0649079 prot_Q6C450 [cytoplasm] + 0.106993 prot_Q6C823 [cytoplasm] + 0.243366 prot_Q6C9G6 [cytoplasm] + 0.0624546 prot_Q6CGZ0 [cytoplasm] + fumarate [mitochondrion] + ubiquinol-6 [mitochondrion] => succinate [mitochondrion] + ubiquinone-6 [mitochondrion]
   Genes: YALI0A14784g and YALI0D11374g and YALI0E29667g and YALI0D23397g
   Evidence: PMID 9929002
   Note: Reaction included due to orthology and bidirectional BLAST with S. cerevisiae gene, added by getModelFromHomology, manual curated grRules

31. malate dehydrogenase (y000713_EXP_1), EC 1.1.1.37
   0.00873381 prot_Q6C8V3 [cytoplasm] + (S)-malate [mitochondrion] + NAD [mitochondrion] => H+ [mitochondrion] + NADH [mitochondrion] + oxaloacetate [mitochondrion]
   Genes: YALI0D16753g
   Evidence: PMID 9175438
   KEGG R00342

32. 2-methylcitrate synthase (y000028_EXP_1), EC 2.3.3.1
   0.0847937 prot_Q6C7I2 [cytoplasm] + H2O [mitochondrion] + oxaloacetate [mitochondrion] + propionyl-CoA [mitochondrion] => 2-methylcitrate [mitochondrion] + coenzyme A [mitochondrion] + H+ [mitochondrion]
   Genes: YALI0E00638g
   Evidence: PMID 16332871
   KEGG R00931

33. 2-methylcitrate synthase (y000028_EXP_2), EC 2.3.3.1
   0.062261 prot_Q6C793 [cytoplasm] + H2O [mitochondrion] + oxaloacetate [mitochondrion] + propionyl-CoA [mitochondrion] => 2-methylcitrate [mitochondrion] + coenzyme A [mitochondrion] + H+ [mitochondrion]
   Genes: YALI0E02684g
   Evidence: PMID 16332871
   KEGG R00931

34. citrate synthase (y000300_EXP_2), EC 2.3.3.1
   0.480388 prot_Q6C793 [cytoplasm] + acetyl-CoA [mitochondrion] + H2O [mitochondrion] + oxaloacetate [mitochondrion] => citrate [mitochondrion] + coenzyme A [mitochondrion] + H+ [mitochondrion]
   Genes: YALI0E02684g
   Evidence: PMID 9140965
   Note: Reaction included due to orthology and bidirectional BLAST with S. cerevisiae gene, added by getModelFromHomology

35. malate dehydrogenase (reversible) (y000713_REV_EXP_1), EC 1.1.1.37
   8.19513e-05 prot_Q6C8V3 [cytoplasm] + H+ [mitochondrion] + NADH [mitochondrion] + oxaloacetate [mitochondrion] => (S)-malate [mitochondrion] + NAD [mitochondrion]
   Genes: YALI0D16753g
   Evidence: PMID 9175438
   KEGG R00342

36. malate dehydrogenase (y000713_EXP_2), EC 1.1.1.37
   0.00843607 prot_Q6C5X9 [cytoplasm] + (S)-malate [mitochondrion] + NAD [mitochondrion] => H+ [mitochondrion] + NADH [mitochondrion] + oxaloacetate [mitochondrion]
   Genes: YALI0E14190g
   Evidence: PMID 9175438
   KEGG R00342

37. malate dehydrogenase (reversible) (y000713_REV_EXP_2), EC 1.1.1.37
   7.91575e-05 prot_Q6C5X9 [cytoplasm] + H+ [mitochondrion] + NADH [mitochondrion] + oxaloacetate [mitochondrion] => (S)-malate [mitochondrion] + NAD [mitochondrion]
   Genes: YALI0E14190g
   Evidence: PMID 9175438
   KEGG R00342

38. isocitrate dehydrogenase (NAD+) (y000658_EXP_2), EC 1.1.1.41
   0.36937 prot_Q6C6Z1 [cytoplasm] + 0.370398 prot_Q6CA33 [cytoplasm] + isocitrate [mitochondrion] + NAD [mitochondrion] => 2-oxoglutarate [mitochondrion] + carbon dioxide [mitochondrion] + NADH [mitochondrion]
   Genes: YALI0E05137g and YALI0D06303g
   Evidence: PMID 1644826
   KEGG R00709

39. isocitrate dehydrogenase (NAD+) (y000658_EXP_3), EC 1.1.1.41
   0.36937 prot_Q6C6Z1 [cytoplasm] + isocitrate [mitochondrion] + NAD [mitochondrion] => 2-oxoglutarate [mitochondrion] + carbon dioxide [mitochondrion] + NADH [mitochondrion]
   Genes: YALI0E05137g
   Evidence: PMID 1644826
   KEGG R00709

40. isocitrate dehydrogenase (y002131), EC 1.1.1.42
   0.0505065 prot_Q6C2Y4 [cytoplasm] + isocitrate [mitochondrion] + NADP(+) [mitochondrion] => 2-oxoglutarate [mitochondrion] + carbon dioxide [mitochondrion] + NADPH [mitochondrion]
   Genes: YALI0F04095g
   Evidence: PMID 1989987, 8099357
   KEGG R00267
   Note: Reaction included due to bidirectional BLAST with S. cerevisiae gene, added by getModelFromHomology

41. tetrahydrofolate aminomethyltransferase (y001030), EC 1.4.4.2, 1.8.1.4, 2.1.2.10
   0.0135923 prot_Q6C340 [cytoplasm] + 0.00588184 prot_Q6C7J7 [cytoplasm] + 0.0164022 prot_Q6C8C6 [cytoplasm] + 0.0335583 prot_Q6CHE0 [cytoplasm] + 5,10-methenyl-THF [mitochondrion] + H2O [mitochondrion] => 5-formyltetrahydrofolic acid [mitochondrion] + H+ [mitochondrion]
   Genes: YALI0E00242g and YALI0F02849g and YALI0D20768g and YALI0A09856g
   Note: Reaction included due to orthology and bidirectional BLAST with S. cerevisiae gene, added by getModelFromHomology, manual curated grRules

42. citrate synthase, peroxisomal (y000301_EXP_1), EC 2.3.3.16
   0.0847937 prot_Q6C7I2 [cytoplasm] + acetyl-CoA [peroxisome] + H2O [peroxisome] + oxaloacetate [peroxisome] => citrate [peroxisome] + coenzyme A [peroxisome] + H+ [peroxisome]
   Genes: YALI0E00638g
   Evidence: PMID 10587442
   Note: Reaction included due to bidirectional BLAST with S. cerevisiae gene, added by getModelFromHomology

43. citrate synthase, peroxisomal (y000301_EXP_2), EC 2.3.3.16
   0.480388 prot_Q6C793 [cytoplasm] + acetyl-CoA [peroxisome] + H2O [peroxisome] + oxaloacetate [peroxisome] => citrate [peroxisome] + coenzyme A [peroxisome] + H+ [peroxisome]
   Genes: YALI0E02684g
   Evidence: PMID 10587442
   Note: Reaction included due to bidirectional BLAST with S. cerevisiae gene, added by getModelFromHomology

44. citrate to cis-aconitate(3-), cytoplasmic (y000303_EXP_1), EC 4.2.1.3
   4.44775 prot_Q6C9P6 + citrate => cis-aconitate + H2O  (cytoplasm)
   Genes: YALI0D09361g
   Evidence: PMID 15975908
   KEGG R01325

45. citrate to cis-aconitate(3-), cytoplasmic (reversible) (y000303_REV_EXP_1), EC 4.2.1.3
   4.53328 prot_Q6C9P6 + cis-aconitate + H2O => citrate  (cytoplasm)
   Genes: YALI0D09361g
   Evidence: PMID 15975908
   KEGG R01325

46. citrate to cis-aconitate(3-), cytoplasmic (y000303_EXP_2), EC 4.2.1.3
   0.683783 prot_Q6C5V2 + citrate => cis-aconitate + H2O  (cytoplasm)
   Genes: YALI0E14949g
   Evidence: PMID 15975908
   KEGG R01325

47. citrate to cis-aconitate(3-), cytoplasmic (reversible) (y000303_REV_EXP_2), EC 4.2.1.3
   0.0488509 prot_Q6C5V2 + cis-aconitate + H2O => citrate  (cytoplasm)
   Genes: YALI0E14949g
   Evidence: PMID 15975908
   KEGG R01325

48. ATP-citrate lyase (y200003), EC 2.3.3.8
   0.110453 prot_Q6C3H5 + 0.083658 prot_Q6C7Y1 + ATP + citrate + coenzyme A => acetyl-CoA + ADP + oxaloacetate + phosphate  (cytoplasm)
   Genes: YALI0E34793g and YALI0D24431g
   Note: Reaction curated by previous model reconstruction (iNL895, iYL619_PCP, etc.)

49. cis-aconitate(3-) to isocitrate (y002305_EXP_1), EC 4.2.1.3
   4.53328 prot_Q6C9P6 + cis-aconitate + H2O => isocitrate  (cytoplasm)
   Genes: YALI0D09361g
   Evidence: PMID 15975908

50. isocitrate dehydrogenase (NADP) (y000659), EC 1.1.1.42
   0.0505065 prot_Q6C2Y4 + isocitrate + NADP(+) => 2-oxoglutarate + carbon dioxide + NADPH  (cytoplasm)
   Genes: YALI0F04095g
   Evidence: PMID 9175438
   Note: Reaction included due to orthology and bidirectional BLAST with S. cerevisiae gene, added by getModelFromHomology

51. cis-aconitate(3-) to isocitrate (reversible) (y002305_REV_EXP_1), EC 4.2.1.3
   21.4301 prot_Q6C9P6 + isocitrate => cis-aconitate + H2O  (cytoplasm)
   Genes: YALI0D09361g
   Evidence: PMID 15975908

52. cis-aconitate(3-) to isocitrate (y002305_EXP_2), EC 4.2.1.3
   0.0488509 prot_Q6C5V2 + cis-aconitate + H2O => isocitrate  (cytoplasm)
   Genes: YALI0E14949g
   Evidence: PMID 15975908

53. cis-aconitate(3-) to isocitrate (reversible) (y002305_REV_EXP_2), EC 4.2.1.3
   2.05502 prot_Q6C5V2 + isocitrate => cis-aconitate + H2O  (cytoplasm)
   Genes: YALI0E14949g
   Evidence: PMID 15975908

54. glycine-cleavage complex (lipoylprotein) (y000506), EC 1.4.4.2, 1.8.1.4, 2.1.2.10
   0.0135923 prot_Q6C340 [cytoplasm] + 0.00588184 prot_Q6C7J7 [cytoplasm] + 0.0164022 prot_Q6C8C6 [cytoplasm] + 0.0335583 prot_Q6CHE0 [cytoplasm] + H+ [mitochondrion] + L-glycine [mitochondrion] + lipoylprotein [mitochondrion] => carbon dioxide [mitochondrion] + S(8)-aminomethyldihydrolipoylprotein [mitochondrion]
   Genes: YALI0E00242g and YALI0F02849g and YALI0D20768g and YALI0A09856g
   KEGG R03425
   Note: Reaction included due to orthology and bidirectional BLAST with S. cerevisiae gene, added by getModelFromHomology, manual curated grRules

55. glycine-cleavage complex (lipoylprotein) (y000507), EC 1.4.4.2, 1.8.1.4, 2.1.2.10
   0.0135923 prot_Q6C340 [cytoplasm] + 0.00588184 prot_Q6C7J7 [cytoplasm] + 0.0164022 prot_Q6C8C6 [cytoplasm] + 0.0335583 prot_Q6CHE0 [cytoplasm] + S(8)-aminomethyldihydrolipoylprotein [mitochondrion] + THF [mitochondrion] => 5,10-methylenetetrahydrofolate [mitochondrion] + ammonium [mitochondrion] + dihydrolipoylprotein [mitochondrion]
   Genes: YALI0E00242g and YALI0F02849g and YALI0D20768g and YALI0A09856g
   Note: Reaction included due to orthology and bidirectional BLAST with S. cerevisiae gene, added by getModelFromHomology, manual curated grRules

56. glycine-cleavage complex (lipoylprotein) (y000508), EC 1.4.4.2, 1.8.1.4, 2.1.2.10
   0.0135923 prot_Q6C340 [cytoplasm] + 0.00588184 prot_Q6C7J7 [cytoplasm] + 0.0164022 prot_Q6C8C6 [cytoplasm] + 0.0335583 prot_Q6CHE0 [cytoplasm] + dihydrolipoylprotein [mitochondrion] + NAD [mitochondrion] => H+ [mitochondrion] + lipoylprotein [mitochondrion] + NADH [mitochondrion]
   Genes: YALI0E00242g and YALI0F02849g and YALI0D20768g and YALI0A09856g
   KEGG R03815
   Note: Reaction included due to orthology and bidirectional BLAST with S. cerevisiae gene, added by getModelFromHomology, manual curated grRules

57. itaconate-CoA ligase (ADP-forming) (y000668), EC 6.2.1.5
   0.16232 prot_Q6C4S9 [cytoplasm] + 0.222151 prot_Q6CA97 [cytoplasm] + ATP [mitochondrion] + coenzyme A [mitochondrion] + itaconate [mitochondrion] => ADP [mitochondrion] + itaconyl-CoA [mitochondrion] + phosphate [mitochondrion]
   Genes: YALI0D04741g and YALI0E24013g
   Evidence: PMID 9874242
   KEGG R02404
   Note: Reaction included due to orthology and bidirectional BLAST with S. cerevisiae gene, added by getModelFromHomology

58. itaconate-CoA ligase (ADP-forming) (reversible) (y000668_REV), EC 6.2.1.5
   0.433838 prot_Q6C4S9 [cytoplasm] + 0.59375 prot_Q6CA97 [cytoplasm] + ADP [mitochondrion] + itaconyl-CoA [mitochondrion] + phosphate [mitochondrion] => ATP [mitochondrion] + coenzyme A [mitochondrion] + itaconate [mitochondrion]
   Genes: YALI0D04741g and YALI0E24013g
   Evidence: PMID 9874242
   KEGG R02404
   Note: Reaction included due to orthology and bidirectional BLAST with S. cerevisiae gene, added by getModelFromHomology

59. malate dehydrogenase, peroxisomal (y000715_EXP_1), EC 1.1.1.37
   0.00873381 prot_Q6C8V3 [cytoplasm] + (S)-malate [peroxisome] + NAD [peroxisome] => H+ [peroxisome] + NADH [peroxisome] + oxaloacetate [peroxisome]
   Genes: YALI0D16753g
   Evidence: PMID 9175438
   KEGG R00342
   Note: Reaction included due to bidirectional BLAST with S. cerevisiae gene, added by getModelFromHomology

60. malate dehydrogenase, peroxisomal (reversible) (y000715_REV_EXP_1), EC 1.1.1.37
   8.19513e-05 prot_Q6C8V3 [cytoplasm] + H+ [peroxisome] + NADH [peroxisome] + oxaloacetate [peroxisome] => (S)-malate [peroxisome] + NAD [peroxisome]
   Genes: YALI0D16753g
   Evidence: PMID 9175438
   KEGG R00342
   Note: Reaction included due to bidirectional BLAST with S. cerevisiae gene, added by getModelFromHomology

61. malate dehydrogenase, peroxisomal (y000715_EXP_2), EC 1.1.1.37
   0.00843607 prot_Q6C5X9 [cytoplasm] + (S)-malate [peroxisome] + NAD [peroxisome] => H+ [peroxisome] + NADH [peroxisome] + oxaloacetate [peroxisome]
   Genes: YALI0E14190g
   Evidence: PMID 9175438
   KEGG R00342
   Note: Reaction included due to bidirectional BLAST with S. cerevisiae gene, added by getModelFromHomology

62. malate dehydrogenase, peroxisomal (reversible) (y000715_REV_EXP_2), EC 1.1.1.37
   7.91575e-05 prot_Q6C5X9 [cytoplasm] + H+ [peroxisome] + NADH [peroxisome] + oxaloacetate [peroxisome] => (S)-malate [peroxisome] + NAD [peroxisome]
   Genes: YALI0E14190g
   Evidence: PMID 9175438
   KEGG R00342
   Note: Reaction included due to bidirectional BLAST with S. cerevisiae gene, added by getModelFromHomology